Transport [c, m] in Saccharomyces cerevisiae S288C
Subsystem of The Consensus Genome-Scale Metabolic Model of Yeast (hongzhonglu/digital_cell_course), a genome-scale metabolic model of Saccharomyces cerevisiae S288C. It holds 102 reactions and 22 genes.

reaction | equation | compartment | EC | gene rule | PMID
3-hexaprenyl-4,5-dihydroxybenzoate transport | 3-hexaprenyl-4,5-dihydroxybenzoic acid [cytoplasm] <-> 3-hexaprenyl-4,5-dihydroxybenzoic acid [mitochondrion] | several | - | - | 11583838
ADP/ATP transporter | ADP [cytoplasm] + ATP [mitochondrion] <-> ADP [mitochondrion] + ATP [cytoplasm] | several | - | PET9 [YBL030C] or AAC3 [YBR085W] or AAC1 [YMR056C] | 22672422, 7003152, 14998997
coenzyme A transport | CoA [cytoplasm] -> CoA [mitochondrion] | several | - | LEU5 [YHR002W] | 11158296
D-lactate transport | (R)-lactate [cytoplasm] + H+ [cytoplasm] -> (R)-lactate [mitochondrion] + H+ [mitochondrion] | several | - | - | 14871487
D-lactate/pyruvate antiport | (R)-lactate [cytoplasm] + pyruvate [mitochondrion] <-> (R)-lactate [mitochondrion] + pyruvate [cytoplasm] | several | - | - | 14871487
iron (II) transport | iron(2+) [cytoplasm] -> iron(2+) [mitochondrion] | several | - | MRS3 [YJL133W] or MRS4 [YKR052C] | 9660806
isopentenyl diphosphate transport | isopentenyl diphosphate [cytoplasm] <-> isopentenyl diphosphate [mitochondrion] | several | - | - | 11583838
L-glutamate transport | L-glutamate [cytoplasm] -> L-glutamate [mitochondrion] | several | - | AGC1 [YPR021C] | 14622413
malate transport | (S)-malate [cytoplasm] + phosphate [mitochondrion] -> (S)-malate [mitochondrion] + phosphate [cytoplasm] | several | - | DIC1 [YLR348C] | -
ornithine transport | H+ [cytoplasm] + ornithine [mitochondrion] -> H+ [mitochondrion] + ornithine [cytoplasm] | several | - | ORT1 [YOR130C] | 10428783
pentaprenyl diphosphate transport | pentaprenyl diphosphate [cytoplasm] <-> pentaprenyl diphosphate [mitochondrion] | several | - | - | 11583838
phosphate transport | H+ [cytoplasm] + phosphate [cytoplasm] -> H+ [mitochondrion] + phosphate [mitochondrion] | several | - | PIC2 [YER053C] or MIR1 [YJR077C] | -
S-adenosyl-L-methionine transport | S-adenosyl-L-methionine [cytoplasm] <-> S-adenosyl-L-methionine [mitochondrion] | several | - | PET8 [YNL003C] | 14609944
succinate transport | phosphate [mitochondrion] + succinate [cytoplasm] -> phosphate [cytoplasm] + succinate [mitochondrion] | several | - | DIC1 [YLR348C] | -
succinate-fumarate transport | fumarate [mitochondrion] + succinate [cytoplasm] -> fumarate [cytoplasm] + succinate [mitochondrion] | several | - | SFC1 [YJR095W] | 9395087
2-dehydro-3-deoxy-D-arabino-heptonate7-phohsphate transport | 7-phospho-2-dehydro-3-deoxy-D-arabino-heptonic acid [cytoplasm] <-> 7-phospho-2-dehydro-3-deoxy-D-arabino-heptonic acid [mitochondrion] | several | - | - | -
2-dehydropantoate transport | 2-dehydropantoate [cytoplasm] <-> 2-dehydropantoate [mitochondrion] | several | - | - | -
2-isopropylmalate transport | 2-isopropylmalate [cytoplasm] <-> 2-isopropylmalate [mitochondrion] | several | - | OAC1 [YKL120W] | -
2-methyl-1-butanol transport | 2-methylbutanol [cytoplasm] <-> 2-methylbutanol [mitochondrion] | several | - | - | -
2-methylbutanal transport | 2-methylbutanal [cytoplasm] <-> 2-methylbutanal [mitochondrion] | several | - | - | -
2-methylpropanal transport | isobutyraldehyde [cytoplasm] <-> isobutyraldehyde [mitochondrion] | several | - | - | -
2-oxobutanoate transporter | 2-oxobutanoate [cytoplasm] <-> 2-oxobutanoate [mitochondrion] | several | - | AQR1 [YNL065W] or JEN1 [YKL217W] | -
2-phenylethanol transport | 2-phenylethanol [mitochondrion] <-> 2-phenylethanol [cytoplasm] | several | - | - | -
3-carboxy-4-methyl-2-oxopentanoate transport | (2S)-2-isopropyl-3-oxosuccinate [cytoplasm] <-> (2S)-2-isopropyl-3-oxosuccinate [mitochondrion] | several | - | - | -
3-methyl-2-oxopentanoate transport | (S)-3-methyl-2-oxopentanoate [cytoplasm] <-> (S)-3-methyl-2-oxopentanoate [mitochondrion] | several | - | - | -
3-methylbutanal transport | 3-methylbutanal [cytoplasm] <-> 3-methylbutanal [mitochondrion] | several | - | - | -
3-octaprenyl-4-hydroxybenzoate transport | 3-hexaprenyl-4-hydroxybenzoic acid [cytoplasm] <-> 3-hexaprenyl-4-hydroxybenzoic acid [mitochondrion] | several | - | - | -
4-aminobenzoate transport | 4-aminobenzoate [cytoplasm] <-> 4-aminobenzoate [mitochondrion] | several | - | - | -
4-aminobutanal transport | 4-aminobutanal [cytoplasm] <-> 4-aminobutanal [mitochondrion] | several | - | - | -
4-aminobutyrate transport | gamma-aminobutyrate [cytoplasm] <-> gamma-aminobutyrate [mitochondrion] | several | - | - | -
4-hydroxy-2-oxoglutarate transport | 4-hydroxy-2-oxoglutarate [cytoplasm] <-> 4-hydroxy-2-oxoglutarate [mitochondrion] | several | - | - | -
4-hydroxybenzoate transport | 4-hydroxybenzoate [cytoplasm] <-> 4-hydroxybenzoate [mitochondrion] | several | - | - | -
5-aminolevulinate transport | 5-aminolevulinate [cytoplasm] <-> 5-aminolevulinate [mitochondrion] | several | - | - | -
acetaldehyde transport | acetaldehyde [mitochondrion] <-> acetaldehyde [cytoplasm] | several | - | - | -
adenine transport | adenine [cytoplasm] <-> adenine [mitochondrion] | several | - | - | -
CO2 transport | CO2 [cytoplasm] <-> CO2 [mitochondrion] | several | - | - | -
D-erythrose 4-phosphate transport | D-erythrose 4-phosphate [cytoplasm] <-> D-erythrose 4-phosphate [mitochondrion] | several | - | - | -
dhnpt transport | 7,8-dihydroneopterin [cytoplasm] <-> 7,8-dihydroneopterin [mitochondrion] | several | - | - | -
dihydrofolate transport | dihydrofolic acid [cytoplasm] <-> dihydrofolic acid [mitochondrion] | several | - | - | -
dihydropteroate transport | 7,8-dihydropteroate [cytoplasm] <-> 7,8-dihydropteroate [mitochondrion] | several | - | - | -
dihydroxyacetone phosphate transport | dihydroxyacetone phosphate [mitochondrion] <-> dihydroxyacetone phosphate [cytoplasm] | several | - | - | 22672422
ethanol transport, mitochondrial | ethanol [cytoplasm] <-> ethanol [mitochondrion] | several | - | - | -
farnesyl diphosphate transport | farnesyl diphosphate [cytoplasm] <-> farnesyl diphosphate [mitochondrion] | several | - | - | -
formate transport | formate [mitochondrion] -> formate [cytoplasm] | several | - | - | -
glycerol-3-phosphate shuttle | glycerol 3-phosphate [cytoplasm] <-> glycerol 3-phosphate [mitochondrion] | several | - | - | 22672422
glycine transport | L-glycine [cytoplasm] <-> L-glycine [mitochondrion] | several | - | YMC1 [YPR058W] | -
glycoaldehyde transport | glycolaldehyde [cytoplasm] <-> glycolaldehyde [mitochondrion] | several | - | - | -
guanine transport | guanine [cytoplasm] <-> guanine [mitochondrion] | several | - | - | -
guanosine transport | guanosine [cytoplasm] -> guanosine [mitochondrion] | several | - | - | -
hydroxymethylglutaryl-CoA transport | 3-hydroxy-3-methylglutaryl-CoA [cytoplasm] <-> 3-hydroxy-3-methylglutaryl-CoA [mitochondrion] | several | - | - | -
indole-3-acetaldehyde transport | indol-3-ylacetaldehyde [cytoplasm] <-> indol-3-ylacetaldehyde [mitochondrion] | several | - | - | -
indole-3-acetate transport | indole-3-acetate [cytoplasm] <-> indole-3-acetate [mitochondrion] | several | - | - | -
isoamyl alcohol transport | isoamylol [cytoplasm] <-> isoamylol [mitochondrion] | several | - | - | -
isobutyl alcohol transport | isobutanol [cytoplasm] <-> isobutanol [mitochondrion] | several | - | - | -
L-alanine transport | L-alanine [mitochondrion] -> L-alanine [cytoplasm] | several | - | - | -
L-erythro-4-hydroxyglutamate transport | erythro-4-hydroxy-L-glutamic acid [cytoplasm] <-> erythro-4-hydroxy-L-glutamic acid [mitochondrion] | several | - | - | -
L-isoleucine transport | L-isoleucine [mitochondrion] -> L-isoleucine [cytoplasm] | several | - | - | -
L-proline transport | L-proline [cytoplasm] <-> L-proline [mitochondrion] | several | - | - | -
NH3 transport | ammonium [cytoplasm] <-> ammonium [mitochondrion] | several | - | - | -
O2 transport | oxygen [cytoplasm] <-> oxygen [mitochondrion] | several | - | - | -
panthetheine 4'-phosphate transport | pantetheine 4'-phosphate [cytoplasm] <-> pantetheine 4'-phosphate [mitochondrion] | several | - | - | -
phenylacetaldehyde transport | phenylacetaldehyde [cytoplasm] <-> phenylacetaldehyde [mitochondrion] | several | - | - | -
phenylalanine transport | L-phenylalanine [cytoplasm] -> L-phenylalanine [mitochondrion] | several | - | - | -
protoporphyrinogen IX transport | protoporphyrinogen [cytoplasm] <-> protoporphyrinogen [mitochondrion] | several | - | - | -
PRPP transport | PRPP [cytoplasm] <-> PRPP [mitochondrion] | several | - | - | -
pyrophosphate transport | diphosphate [cytoplasm] <-> diphosphate [mitochondrion] | several | - | - | -
quinolinate transport | quinolinate [cytoplasm] <-> quinolinate [mitochondrion] | several | - | - | -
riboflavin transport | riboflavin [cytoplasm] -> riboflavin [mitochondrion] | several | - | - | -
S-adenosyl-L-homocysteine transport | S-adenosyl-L-homocysteine [cytoplasm] <-> S-adenosyl-L-homocysteine [mitochondrion] | several | - | - | -
serine transport | L-serine [cytoplasm] <-> L-serine [mitochondrion] | several | - | GNP1 [YDR508C] | -
tryptophan transport | L-tryptophan [cytoplasm] -> L-tryptophan [mitochondrion] | several | - | - | -
tryptophol transport | tryptophol [cytoplasm] <-> tryptophol [mitochondrion] | several | - | - | -
tyrosine transport | L-tyrosine [cytoplasm] -> L-tyrosine [mitochondrion] | several | - | - | -
valine transport | L-valine [cytoplasm] <-> L-valine [mitochondrion] | several | - | - | -
water diffusion | H2O [cytoplasm] <-> H2O [mitochondrion] | several | - | - | -
proton leak | H+ [cytoplasm] -> H+ [mitochondrion] | several | - | - | 22672422
heme a transport | heme a [mitochondrion] <-> heme a [cytoplasm] | several | - | - | -
N-acetyl-L-glutamate transport | N-acetyl-L-glutamate [cytoplasm] <-> N-acetyl-L-glutamate [mitochondrion] | several | - | - | -
nicotinate transport | H+ [cytoplasm] + nicotinate [cytoplasm] <-> H+ [mitochondrion] + nicotinate [mitochondrion] | several | - | - | -
propionyl-CoA transport | ATP [cytoplasm] + H2O [cytoplasm] + propionyl-CoA [cytoplasm] -> ADP [mitochondrion] + H+ [mitochondrion] + phosphate [mitochondrion] + propionyl-CoA [mitochondrion] | several | - | - | -
oleate transport | oleate [cytoplasm] <-> oleate [mitochondrion] | several | - | - | -
L-glutamine transport | L-glutamine [cytoplasm] <-> L-glutamine [mitochondrion] | several | - | - | -
O-acetyl-L-serine transport | O-acetyl-L-serine [cytoplasm] <-> O-acetyl-L-serine [mitochondrion] | several | - | - | -
hydrogen sulfide transport | hydrogen sulfide [cytoplasm] <-> hydrogen sulfide [mitochondrion] | several | - | - | -
L-cysteinylglycine transport | H+ [cytoplasm] + L-cysteinylglycine [cytoplasm] <-> H+ [mitochondrion] + L-cysteinylglycine [mitochondrion] | several | - | - | -
thiosulfate transport | thiosulfate [cytoplasm] <-> thiosulfate [mitochondrion] | several | - | - | -
sulphite transport | sulphite [cytoplasm] <-> sulphite [mitochondrion] | several | - | - | -
ethyl hexanoate transport, mitochondrial | ethyl hexanoate [mitochondrion] <-> ethyl hexanoate [cytoplasm] | several | - | - | -
ethyl octanoate transport, mitochondrial | ethyl octanoate [mitochondrion] <-> ethyl octanoate [cytoplasm] | several | - | - | -
ethyl butanoate transport, mitochondrial | ethyl butanoate [mitochondrion] <-> ethyl butanoate [cytoplasm] | several | - | - | -
hexyl acetate transport, mitochondrial | hexyl acetate [mitochondrion] -> hexyl acetate [cytoplasm] | several | - | - | -
ethyl decanoate transport, mitochondrial | ethyl decanoate [mitochondrion] -> ethyl decanoate [cytoplasm] | several | - | - | -
ethyl acetate transport, mitochondrial | ethyl acetate [mitochondrion] -> ethyl acetate [cytoplasm] | several | - | - | -
1-propyl alcohol transport, mitochondrial | propanol [mitochondrion] <-> propanol [cytoplasm] | several | - | - | -
methionol transport, mitochondrial | methionol [mitochondrion] <-> methionol [cytoplasm] | several | - | - | -
tyrosol transport, mitochondrial | tyrosol [mitochondrion] <-> tyrosol [cytoplasm] | several | - | - | -
ethyl propionate transport, mitochondrial | ethyl propionate [mitochondrion] <-> ethyl propionate [cytoplasm] | several | - | - | -
polyphosphate transport, c-m | H+ [cytoplasm] + polyphosphate [cytoplasm] <-> H+ [mitochondrion] + polyphosphate [mitochondrion] | several | - | - | -
2-oxoadipate and 2-oxoglutarate transport | 2-oxoadipic acid [mitochondrion] + 2-oxoglutarate [cytoplasm] <-> 2-oxoadipic acid [cytoplasm] + 2-oxoglutarate [mitochondrion] | several | - | ODC2 [YOR222W] or ODC1 [YPL134C] | 16844075, 11013234
AKG transporter, mitochonrial | 2-oxoglutarate [cytoplasm] + citrate [mitochondrion] <-> 2-oxoglutarate [mitochondrion] + citrate [cytoplasm] | several | - | YHM2 [YMR241W] | 20371607
oxoglutarate/malate exchange | (S)-malate [cytoplasm] + 2-oxoglutarate [mitochondrion] -> (S)-malate [mitochondrion] + 2-oxoglutarate [cytoplasm] | several | - | ODC2 [YOR222W] or ODC1 [YPL134C] | 16844075
citrate transport | citrate [cytoplasm] + phosphoenolpyruvate [mitochondrion] <-> citrate [mitochondrion] + phosphoenolpyruvate [cytoplasm] | several | - | CTP1 [YBR291C] | -